Cardiolipin Biosynthesis CL(18:2(9Z,12Z)/18:0/22:6(4Z,7Z,10Z,13Z,16Z,19Z)/14:0) (SMP0217364)

Organism: Homo sapiens
Category: Metabolite Pathway / Metabolic

Description:
Cardiolipin (CL) is an important component of the inner mitochondrial membrane where it constitutes about 20% of the total lipid composition. It is essential for the optimal function of numerous enzymes that are involved in mitochondrial energy metabolism (Wikipedia). Cardiolipin biosynthesis occurs mainly in the mitochondria, but there also exists an alternative synthesis route for CDP-diacylglycerol that takes place in the endoplasmic reticulum. This second route may supplement this pathway. All membrane-localized enzymes are coloured dark green in the image. First, dihydroxyacetone phosphate (or glycerone phosphate) from glycolysis is used by the cytosolic enzyme glycerol-3-phosphate dehydrogenase [NAD(+)] to synthesize sn-glycerol 3-phosphate. Second, the mitochondrial outer membrane enzyme glycerol-3-phosphate acyltransferase esterifies an acyl-group to the sn-1 position of sn-glycerol 3-phosphate to form 1-acyl-sn-glycerol 3-phosphate (lysophosphatidic acid or LPA). Third, the enzyme 1-acyl-sn-glycerol-3-phosphate acyltransferase converts LPA into phosphatidic acid (PA or 1,2-diacyl-sn-glycerol 3-phosphate) by esterifying an acyl-group to the sn-2 position of the glycerol backbone. PA is then transferred to the inner mitochondrial membrane to continue cardiolipin synthesis. Fourth, magnesium-dependent phosphatidate cytidylyltransferase catalyzes the conversion of PA into CDP-diacylglycerol. Fifth, CDP-diacylglycerol--glycerol-3-phosphate 3-phosphatidyltransferase synthesizes phosphatidylglycerophosphate (PGP). Sixth, phosphatidylglycerophosphatase and protein-tyrosine phosphatase dephosphorylates PGP to form phosphatidylglycerol (PG). Last, cardiolipin synthase catalyzes the synthesis of cardiolipin by transferring a phosphatidyl group from a second CDP-diacylglycerol to PG. It requires a divalent metal cation cofactor.

References:
PMID 16678169, PMID 21173190, PMID 22409430, PMID 16460752, PMID 24549054, PMID 7772607, PMID 14702039, PMID 17974005